Transport in an organism or community that the file does not name
Subsystem of bin46.mdl (vicru93/Community-scale-metabolic-modelling-in-AD), a genome-scale metabolic model of an organism or community that the file does not name. It holds 56 reactions and 61 genes.
The model file names no subsystems; reactions are grouped by the subsystem or pathway that their identifiers have in BiGG, VMH, KEGG or MetaCyc, so a group may be only a fragment of its pathway.

1. L-methionine R-oxide transport via ABC system
   H2O [cytosol] + ATP [cytosol] + L-methionine R-oxide [extracellular space] → ADP [cytosol] + Phosphate [cytosol] + H+ [cytosol] + L-methionine R-oxide [cytosol]
   Genes: bin46.fa_assembly.RAST.CDS.537 and bin46.fa_assembly.RAST.CDS.537_mRNA

2. Lead (Pb+2) ABC transporter
   H2O [cytosol] + ATP [cytosol] + Pb [cytosol] → ADP [cytosol] + Phosphate [cytosol] + H+ [cytosol] + Pb [extracellular space]
   Genes: bin46.fa_assembly.RAST.CDS.1627 and bin46.fa_assembly.RAST.CDS.3573 and bin46.fa_assembly.RAST.CDS.2575 and bin46.fa_assembly.RAST.CDS.1180

3. oligopeptide-transporting ATPase, EC 3.6.3.23
   H2O [cytosol] + ATP [cytosol] + L-alanylglycine [extracellular space] → ADP [cytosol] + Phosphate [cytosol] + H+ [cytosol] + L-alanylglycine [cytosol]
   Genes: bin46.fa_assembly.RAST.CDS.3334 and bin46.fa_assembly.RAST.CDS.3335 and bin46.fa_assembly.RAST.CDS.1471 and bin46.fa_assembly.RAST.CDS.3334_mRNA and bin46.fa_assembly.RAST.CDS.3335_mRNA and bin46.fa_assembly.RAST.CDS.614_mRNA and bin46.fa_assembly.RAST.CDS.1883_mRNA and bin46.fa_assembly.RAST.CDS.614 and bin46.fa_assembly.RAST.CDS.1883 and bin46.fa_assembly.RAST.CDS.1471_mRNA

4. Dipeptide transport via ABC system (ala-thr), EC 3.A.1.5.-
   H2O [cytosol] + ATP [cytosol] + ala-L-Thr-L [extracellular space] → ADP [cytosol] + Phosphate [cytosol] + H+ [cytosol] + ala-L-Thr-L [cytosol]
   Genes: bin46.fa_assembly.RAST.CDS.3334 and bin46.fa_assembly.RAST.CDS.3335 and bin46.fa_assembly.RAST.CDS.1471 and bin46.fa_assembly.RAST.CDS.3334_mRNA and bin46.fa_assembly.RAST.CDS.3335_mRNA and bin46.fa_assembly.RAST.CDS.614_mRNA and bin46.fa_assembly.RAST.CDS.1883_mRNA and bin46.fa_assembly.RAST.CDS.614 and bin46.fa_assembly.RAST.CDS.1883 and bin46.fa_assembly.RAST.CDS.1471_mRNA

5. Dipeptide transport via ABC system (ala-glu), EC 3.A.1.5.-
   H2O [cytosol] + ATP [cytosol] + ala-L-glu-L [extracellular space] → ADP [cytosol] + Phosphate [cytosol] + H+ [cytosol] + ala-L-glu-L [cytosol]
   Genes: bin46.fa_assembly.RAST.CDS.3334 and bin46.fa_assembly.RAST.CDS.3335 and bin46.fa_assembly.RAST.CDS.1471 and bin46.fa_assembly.RAST.CDS.3334_mRNA and bin46.fa_assembly.RAST.CDS.3335_mRNA and bin46.fa_assembly.RAST.CDS.614_mRNA and bin46.fa_assembly.RAST.CDS.1883_mRNA and bin46.fa_assembly.RAST.CDS.614 and bin46.fa_assembly.RAST.CDS.1883 and bin46.fa_assembly.RAST.CDS.1471_mRNA

6. Cadmium-translocating P-type ATPase, EC 3.6.3.3, 3.6.3.46
   H2O [cytosol] + ATP [cytosol] + Cd2+ [cytosol] → ADP [cytosol] + Phosphate [cytosol] + H+ [cytosol] + Cd2+ [extracellular space]
   Genes: bin46.fa_assembly.RAST.CDS.1627 and bin46.fa_assembly.RAST.CDS.3573 and bin46.fa_assembly.RAST.CDS.2575 and bin46.fa_assembly.RAST.CDS.1180

7. ATP phosphohydrolase (glycerol-3-phosphate-importing), EC 3.6.3.20
   H2O [cytosol] + ATP [cytosol] + Glycerol-3-phosphate [extracellular space] → ADP [cytosol] + Phosphate [cytosol] + H+ [cytosol] + Glycerol-3-phosphate [cytosol]
   Genes: bin46.fa_assembly.RAST.CDS.847 and bin46.fa_assembly.RAST.CDS.847_mRNA

8. nonpolar-amino-acid-transporting ATPase, EC 3.6.3.22
   H2O [cytosol] + ATP [cytosol] + L-Leucine [extracellular space] → ADP [cytosol] + Phosphate [cytosol] + H+ [cytosol] + L-Leucine [cytosol]
   Genes: bin46.fa_assembly.RAST.CDS.1242 and bin46.fa_assembly.RAST.CDS.1957_mRNA and bin46.fa_assembly.RAST.CDS.1958_mRNA and bin46.fa_assembly.RAST.CDS.1957 and bin46.fa_assembly.RAST.CDS.1242_mRNA and bin46.fa_assembly.RAST.CDS.1958 and bin46.fa_assembly.RAST.CDS.1956 and bin46.fa_assembly.RAST.CDS.1956_mRNA

9. chromate transport out via proton antiport, EC 2.A.51.-.-
   H+ [extracellular space] + chromate [cytosol] ⇌ H+ [cytosol] + chromate [extracellular space]
   Genes: bin46.fa_assembly.RAST.CDS.943_mRNA and bin46.fa_assembly.RAST.CDS.943

10. oligopeptide-transporting ATPase, EC 3.6.3.23
   H2O [cytosol] + ATP [cytosol] + Cys-Gly [extracellular space] → ADP [cytosol] + Phosphate [cytosol] + H+ [cytosol] + Cys-Gly [cytosol]
   Genes: bin46.fa_assembly.RAST.CDS.3334 and bin46.fa_assembly.RAST.CDS.3335 and bin46.fa_assembly.RAST.CDS.1471 and bin46.fa_assembly.RAST.CDS.3334_mRNA and bin46.fa_assembly.RAST.CDS.3562 and bin46.fa_assembly.RAST.CDS.616 and bin46.fa_assembly.RAST.CDS.3335_mRNA and bin46.fa_assembly.RAST.CDS.614_mRNA and bin46.fa_assembly.RAST.CDS.1883_mRNA and bin46.fa_assembly.RAST.CDS.614 and bin46.fa_assembly.RAST.CDS.1883 and bin46.fa_assembly.RAST.CDS.3562_mRNA and bin46.fa_assembly.RAST.CDS.1471_mRNA

11. oligopeptide-transporting ATPase, EC 3.6.3.23
   H2O [cytosol] + ATP [cytosol] + Gly-Met [extracellular space] → ADP [cytosol] + Phosphate [cytosol] + H+ [cytosol] + Gly-Met [cytosol]
   Genes: bin46.fa_assembly.RAST.CDS.3334 and bin46.fa_assembly.RAST.CDS.3335 and bin46.fa_assembly.RAST.CDS.1471 and bin46.fa_assembly.RAST.CDS.3334_mRNA and bin46.fa_assembly.RAST.CDS.3335_mRNA and bin46.fa_assembly.RAST.CDS.614_mRNA and bin46.fa_assembly.RAST.CDS.1883_mRNA and bin46.fa_assembly.RAST.CDS.614 and bin46.fa_assembly.RAST.CDS.1883 and bin46.fa_assembly.RAST.CDS.1471_mRNA

12. nonpolar-amino-acid-transporting ATPase, EC 3.6.3.22
   H2O [cytosol] + ATP [cytosol] + L-Methionine [extracellular space] → ADP [cytosol] + Phosphate [cytosol] + L-Methionine [cytosol] + H+ [cytosol]
   Genes: bin46.fa_assembly.RAST.CDS.537 and bin46.fa_assembly.RAST.CDS.1114 and bin46.fa_assembly.RAST.CDS.537_mRNA

13. oligopeptide-transporting ATPase, EC 3.6.3.23
   H2O [cytosol] + ATP [cytosol] + ala-L-asp-L [extracellular space] → ADP [cytosol] + Phosphate [cytosol] + H+ [cytosol] + ala-L-asp-L [cytosol]
   Genes: bin46.fa_assembly.RAST.CDS.3334 and bin46.fa_assembly.RAST.CDS.3335 and bin46.fa_assembly.RAST.CDS.1471 and bin46.fa_assembly.RAST.CDS.3334_mRNA and bin46.fa_assembly.RAST.CDS.3335_mRNA and bin46.fa_assembly.RAST.CDS.614_mRNA and bin46.fa_assembly.RAST.CDS.1883_mRNA and bin46.fa_assembly.RAST.CDS.614 and bin46.fa_assembly.RAST.CDS.1883 and bin46.fa_assembly.RAST.CDS.1471_mRNA

14. Gly-Phe ABC transporters, EC 3.A.1.5.-
   H2O [cytosol] + ATP [cytosol] + Gly-Phe [extracellular space] → ADP [cytosol] + Phosphate [cytosol] + H+ [cytosol] + Gly-Phe [cytosol]
   Genes: bin46.fa_assembly.RAST.CDS.3334 and bin46.fa_assembly.RAST.CDS.3335 and bin46.fa_assembly.RAST.CDS.1471 and bin46.fa_assembly.RAST.CDS.3334_mRNA and bin46.fa_assembly.RAST.CDS.3335_mRNA and bin46.fa_assembly.RAST.CDS.614_mRNA and bin46.fa_assembly.RAST.CDS.1883_mRNA and bin46.fa_assembly.RAST.CDS.614 and bin46.fa_assembly.RAST.CDS.1883 and bin46.fa_assembly.RAST.CDS.1471_mRNA

15. spermidine transport via ABC system, EC 3.6.3.31
   H2O [cytosol] + ATP [cytosol] + Spermidine [extracellular space] → ADP [cytosol] + Phosphate [cytosol] + H+ [cytosol] + Spermidine [cytosol]
   Genes: bin46.fa_assembly.RAST.CDS.1015_mRNA and bin46.fa_assembly.RAST.CDS.1015

16. D-methionine transport via ABC system, EC 7.4.2.j
   H2O [cytosol] + ATP [cytosol] + D-Methionine [extracellular space] → ADP [cytosol] + Phosphate [cytosol] + H+ [cytosol] + D-Methionine [cytosol]
   Genes: bin46.fa_assembly.RAST.CDS.537 and bin46.fa_assembly.RAST.CDS.537_mRNA

17. Gly-Cys ABC transporters, EC 3.A.1.5.-
   H2O [cytosol] + ATP [cytosol] + Gly-Cys [extracellular space] → ADP [cytosol] + Phosphate [cytosol] + H+ [cytosol] + Gly-Cys [cytosol]
   Genes: bin46.fa_assembly.RAST.CDS.3334 and bin46.fa_assembly.RAST.CDS.3335 and bin46.fa_assembly.RAST.CDS.3180 and bin46.fa_assembly.RAST.CDS.1471 and bin46.fa_assembly.RAST.CDS.3334_mRNA and bin46.fa_assembly.RAST.CDS.2829 and bin46.fa_assembly.RAST.CDS.2285 and bin46.fa_assembly.RAST.CDS.820 and bin46.fa_assembly.RAST.CDS.3335_mRNA and bin46.fa_assembly.RAST.CDS.2859 and bin46.fa_assembly.RAST.CDS.1886 and bin46.fa_assembly.RAST.CDS.614_mRNA and bin46.fa_assembly.RAST.CDS.3318 and bin46.fa_assembly.RAST.CDS.1883_mRNA and bin46.fa_assembly.RAST.CDS.614 and bin46.fa_assembly.RAST.CDS.1883 and bin46.fa_assembly.RAST.CDS.2284 and bin46.fa_assembly.RAST.CDS.1471_mRNA

18. putrescine transport via ABC system, EC 3.6.3.31
   H2O [cytosol] + ATP [cytosol] + Putrescine [extracellular space] → ADP [cytosol] + Phosphate [cytosol] + H+ [cytosol] + Putrescine [cytosol]
   Genes: bin46.fa_assembly.RAST.CDS.1015_mRNA and bin46.fa_assembly.RAST.CDS.1015

19. oligopeptide-transporting ATPase, EC 3.6.3.23
   H2O [cytosol] + ATP [cytosol] + Gly-Gln [extracellular space] → ADP [cytosol] + Phosphate [cytosol] + H+ [cytosol] + Gly-Gln [cytosol]
   Genes: bin46.fa_assembly.RAST.CDS.3334 and bin46.fa_assembly.RAST.CDS.3335 and bin46.fa_assembly.RAST.CDS.1471 and bin46.fa_assembly.RAST.CDS.3334_mRNA and bin46.fa_assembly.RAST.CDS.3335_mRNA and bin46.fa_assembly.RAST.CDS.614_mRNA and bin46.fa_assembly.RAST.CDS.1883_mRNA and bin46.fa_assembly.RAST.CDS.614 and bin46.fa_assembly.RAST.CDS.1883 and bin46.fa_assembly.RAST.CDS.1471_mRNA

20. Heme transport via ABC system
   H2O [cytosol] + ATP [cytosol] + Heme [extracellular space] → ADP [cytosol] + Phosphate [cytosol] + Heme [cytosol] + H+ [cytosol]
   Genes: bin46.fa_assembly.RAST.CDS.1895 and bin46.fa_assembly.RAST.CDS.1895_mRNA

21. monosaccharide-transporting ATPase, EC 3.6.3.17
   H2O [cytosol] + ATP [cytosol] + Thyminose [extracellular space] → ADP [cytosol] + Phosphate [cytosol] + H+ [cytosol] + Thyminose [cytosol]
   Genes: bin46.fa_assembly.RAST.CDS.3537_mRNA and bin46.fa_assembly.RAST.CDS.3537

22. Maltose-ABC transport, EC 3.6.3.18, 3.6.3.19
   H2O [cytosol] + ATP [cytosol] + Maltose [extracellular space] → ADP [cytosol] + Phosphate [cytosol] + H+ [cytosol] + Maltose [cytosol]
   Genes: bin46.fa_assembly.RAST.CDS.1405 and bin46.fa_assembly.RAST.CDS.2804 and bin46.fa_assembly.RAST.CDS.1404 and bin46.fa_assembly.RAST.CDS.2804_mRNA and bin46.fa_assembly.RAST.CDS.1405_mRNA and bin46.fa_assembly.RAST.CDS.2805 and bin46.fa_assembly.RAST.CDS.1404_mRNA and bin46.fa_assembly.RAST.CDS.2805_mRNA

23. Gly-Try ABC transporters, EC 3.A.1.5.-
   H2O [cytosol] + ATP [cytosol] + Gly-Tyr [extracellular space] → ADP [cytosol] + Phosphate [cytosol] + H+ [cytosol] + Gly-Tyr [cytosol]
   Genes: bin46.fa_assembly.RAST.CDS.3334 and bin46.fa_assembly.RAST.CDS.3335 and bin46.fa_assembly.RAST.CDS.1471 and bin46.fa_assembly.RAST.CDS.3334_mRNA and bin46.fa_assembly.RAST.CDS.3335_mRNA and bin46.fa_assembly.RAST.CDS.614_mRNA and bin46.fa_assembly.RAST.CDS.1883_mRNA and bin46.fa_assembly.RAST.CDS.614 and bin46.fa_assembly.RAST.CDS.1883 and bin46.fa_assembly.RAST.CDS.1471_mRNA

24. manganese transport in via proton symport, EC 2.A.55.-.-
   Mn2+ [extracellular space] + H+ [extracellular space] → Mn2+ [cytosol] + H+ [cytosol]
   Genes: bin46.fa_assembly.RAST.CDS.3058_mRNA and bin46.fa_assembly.RAST.CDS.3058

25. L-methionine S-oxide transport via ABC system
   H2O [cytosol] + ATP [cytosol] + L-Methionine S-oxide [extracellular space] → ADP [cytosol] + Phosphate [cytosol] + H+ [cytosol] + L-Methionine S-oxide [cytosol]
   Genes: bin46.fa_assembly.RAST.CDS.537 and bin46.fa_assembly.RAST.CDS.537_mRNA

26. oligopeptide-transporting ATPase, EC 3.6.3.23
   H2O [cytosol] + ATP [cytosol] + Ala-Leu [extracellular space] → ADP [cytosol] + Phosphate [cytosol] + H+ [cytosol] + Ala-Leu [cytosol]
   Genes: bin46.fa_assembly.RAST.CDS.3334 and bin46.fa_assembly.RAST.CDS.3335 and bin46.fa_assembly.RAST.CDS.1471 and bin46.fa_assembly.RAST.CDS.3334_mRNA and bin46.fa_assembly.RAST.CDS.3335_mRNA and bin46.fa_assembly.RAST.CDS.614_mRNA and bin46.fa_assembly.RAST.CDS.1883_mRNA and bin46.fa_assembly.RAST.CDS.614 and bin46.fa_assembly.RAST.CDS.1883 and bin46.fa_assembly.RAST.CDS.1471_mRNA

27. oligopeptide-transporting ATPase, EC 3.6.3.23
   H2O [cytosol] + ATP [cytosol] + gly-asp-L [extracellular space] → ADP [cytosol] + Phosphate [cytosol] + H+ [cytosol] + gly-asp-L [cytosol]
   Genes: bin46.fa_assembly.RAST.CDS.3334 and bin46.fa_assembly.RAST.CDS.3335 and bin46.fa_assembly.RAST.CDS.1471 and bin46.fa_assembly.RAST.CDS.3334_mRNA and bin46.fa_assembly.RAST.CDS.3335_mRNA and bin46.fa_assembly.RAST.CDS.614_mRNA and bin46.fa_assembly.RAST.CDS.1883_mRNA and bin46.fa_assembly.RAST.CDS.614 and bin46.fa_assembly.RAST.CDS.1883 and bin46.fa_assembly.RAST.CDS.1471_mRNA

28. Dipeptide transport via ABC system (gly-pro-L), EC 3.A.1.5.-
   H2O [cytosol] + ATP [cytosol] + gly-pro-L [extracellular space] → ADP [cytosol] + Phosphate [cytosol] + H+ [cytosol] + gly-pro-L [cytosol]
   Genes: bin46.fa_assembly.RAST.CDS.3334 and bin46.fa_assembly.RAST.CDS.3335 and bin46.fa_assembly.RAST.CDS.1471 and bin46.fa_assembly.RAST.CDS.3334_mRNA and bin46.fa_assembly.RAST.CDS.3335_mRNA and bin46.fa_assembly.RAST.CDS.614_mRNA and bin46.fa_assembly.RAST.CDS.1883_mRNA and bin46.fa_assembly.RAST.CDS.614 and bin46.fa_assembly.RAST.CDS.1883 and bin46.fa_assembly.RAST.CDS.1471_mRNA

29. D-ribose transport out via ABC system, EC 3.A.1.2.-
   H2O [cytosol] + ATP [cytosol] + D-Ribose [cytosol] → ADP [cytosol] + Phosphate [cytosol] + H+ [cytosol] + D-Ribose [extracellular space]
   Genes: bin46.fa_assembly.RAST.CDS.3537_mRNA and bin46.fa_assembly.RAST.CDS.3537

30. Gly-Leu ABC transporters, EC 3.A.1.5.-
   H2O [cytosol] + ATP [cytosol] + Gly-Leu [extracellular space] → ADP [cytosol] + Phosphate [cytosol] + H+ [cytosol] + Gly-Leu [cytosol]
   Genes: bin46.fa_assembly.RAST.CDS.3334 and bin46.fa_assembly.RAST.CDS.3335 and bin46.fa_assembly.RAST.CDS.1471 and bin46.fa_assembly.RAST.CDS.3334_mRNA and bin46.fa_assembly.RAST.CDS.3335_mRNA and bin46.fa_assembly.RAST.CDS.614_mRNA and bin46.fa_assembly.RAST.CDS.1883_mRNA and bin46.fa_assembly.RAST.CDS.614 and bin46.fa_assembly.RAST.CDS.1883 and bin46.fa_assembly.RAST.CDS.1471_mRNA

31. nonpolar-amino-acid-transporting ATPase, EC 3.6.3.22
   H2O [cytosol] + ATP [cytosol] + L-Isoleucine [extracellular space] → ADP [cytosol] + Phosphate [cytosol] + H+ [cytosol] + L-Isoleucine [cytosol]
   Genes: bin46.fa_assembly.RAST.CDS.1242 and bin46.fa_assembly.RAST.CDS.1957_mRNA and bin46.fa_assembly.RAST.CDS.1958_mRNA and bin46.fa_assembly.RAST.CDS.1957 and bin46.fa_assembly.RAST.CDS.1242_mRNA and bin46.fa_assembly.RAST.CDS.1958 and bin46.fa_assembly.RAST.CDS.1956 and bin46.fa_assembly.RAST.CDS.1956_mRNA

32. Vitamin ABC transport
   H2O [cytosol] + ATP [cytosol] + Vitamin B12 [extracellular space] → ADP [cytosol] + Phosphate [cytosol] + H+ [cytosol] + Vitamin B12 [cytosol]
   Genes: bin46.fa_assembly.RAST.CDS.1655

33. Dipeptide transport via ABC system (gly-glu)
   H2O [cytosol] + ATP [cytosol] + gly-glu-L [extracellular space] → ADP [cytosol] + Phosphate [cytosol] + H+ [cytosol] + gly-glu-L [cytosol]
   Genes: bin46.fa_assembly.RAST.CDS.3334 and bin46.fa_assembly.RAST.CDS.3335 and bin46.fa_assembly.RAST.CDS.1471 and bin46.fa_assembly.RAST.CDS.3334_mRNA and bin46.fa_assembly.RAST.CDS.3335_mRNA and bin46.fa_assembly.RAST.CDS.614_mRNA and bin46.fa_assembly.RAST.CDS.1883_mRNA and bin46.fa_assembly.RAST.CDS.614 and bin46.fa_assembly.RAST.CDS.1883 and bin46.fa_assembly.RAST.CDS.1471_mRNA

34. oligopeptide-transporting ATPase, EC 3.6.3.23
   H2O [cytosol] + ATP [cytosol] + Ala-Gln [extracellular space] → ADP [cytosol] + Phosphate [cytosol] + H+ [cytosol] + Ala-Gln [cytosol]
   Genes: bin46.fa_assembly.RAST.CDS.3334 and bin46.fa_assembly.RAST.CDS.3335 and bin46.fa_assembly.RAST.CDS.1471 and bin46.fa_assembly.RAST.CDS.3334_mRNA and bin46.fa_assembly.RAST.CDS.3335_mRNA and bin46.fa_assembly.RAST.CDS.614_mRNA and bin46.fa_assembly.RAST.CDS.1883_mRNA and bin46.fa_assembly.RAST.CDS.614 and bin46.fa_assembly.RAST.CDS.1883 and bin46.fa_assembly.RAST.CDS.1471_mRNA

35. Dipeptide transport via ABC system (met-ala), EC 3.A.1.5.-
   H2O [cytosol] + ATP [cytosol] + met-L-ala-L [extracellular space] → ADP [cytosol] + Phosphate [cytosol] + H+ [cytosol] + met-L-ala-L [cytosol]
   Genes: bin46.fa_assembly.RAST.CDS.3334 and bin46.fa_assembly.RAST.CDS.3335 and bin46.fa_assembly.RAST.CDS.1471 and bin46.fa_assembly.RAST.CDS.3334_mRNA and bin46.fa_assembly.RAST.CDS.3335_mRNA and bin46.fa_assembly.RAST.CDS.614_mRNA and bin46.fa_assembly.RAST.CDS.1883_mRNA and bin46.fa_assembly.RAST.CDS.614 and bin46.fa_assembly.RAST.CDS.1883 and bin46.fa_assembly.RAST.CDS.1471_mRNA

36. nonpolar-amino-acid-transporting ATPase, EC 3.6.3.22
   H2O [cytosol] + ATP [cytosol] + L-Valine [extracellular space] → ADP [cytosol] + Phosphate [cytosol] + H+ [cytosol] + L-Valine [cytosol]
   Genes: bin46.fa_assembly.RAST.CDS.1242 and bin46.fa_assembly.RAST.CDS.1957_mRNA and bin46.fa_assembly.RAST.CDS.1958_mRNA and bin46.fa_assembly.RAST.CDS.1957 and bin46.fa_assembly.RAST.CDS.1242_mRNA and bin46.fa_assembly.RAST.CDS.1958 and bin46.fa_assembly.RAST.CDS.1956 and bin46.fa_assembly.RAST.CDS.1956_mRNA

37. Dipeptide transport via ABC system (gly-asn), EC 3.A.1.5.-
   H2O [cytosol] + ATP [cytosol] + gly-asn-L [extracellular space] → ADP [cytosol] + Phosphate [cytosol] + H+ [cytosol] + gly-asn-L [cytosol]
   Genes: bin46.fa_assembly.RAST.CDS.3334 and bin46.fa_assembly.RAST.CDS.3335 and bin46.fa_assembly.RAST.CDS.1471 and bin46.fa_assembly.RAST.CDS.3334_mRNA and bin46.fa_assembly.RAST.CDS.3335_mRNA and bin46.fa_assembly.RAST.CDS.614_mRNA and bin46.fa_assembly.RAST.CDS.1883_mRNA and bin46.fa_assembly.RAST.CDS.614 and bin46.fa_assembly.RAST.CDS.1883 and bin46.fa_assembly.RAST.CDS.1471_mRNA

38. oligopeptide-transporting ATPase, EC 3.6.3.23
   H2O [cytosol] + ATP [cytosol] + Ala-His [extracellular space] → ADP [cytosol] + Phosphate [cytosol] + H+ [cytosol] + Ala-His [cytosol]
   Genes: bin46.fa_assembly.RAST.CDS.3334 and bin46.fa_assembly.RAST.CDS.3335 and bin46.fa_assembly.RAST.CDS.1471 and bin46.fa_assembly.RAST.CDS.3334_mRNA and bin46.fa_assembly.RAST.CDS.3335_mRNA and bin46.fa_assembly.RAST.CDS.614_mRNA and bin46.fa_assembly.RAST.CDS.1883_mRNA and bin46.fa_assembly.RAST.CDS.614 and bin46.fa_assembly.RAST.CDS.1883 and bin46.fa_assembly.RAST.CDS.1471_mRNA

39. thiamine transport via ABC system, EC 7.6.2.p
   H2O [cytosol] + ATP [cytosol] + Thiamin [extracellular space] → ADP [cytosol] + Phosphate [cytosol] + H+ [cytosol] + Thiamin [cytosol]
   Genes: bin46.fa_assembly.RAST.CDS.1787 and bin46.fa_assembly.RAST.CDS.1787_mRNA

40. cobalt (Co+2) transport via diffusion (extracellular to periplasm)
   Co2+ [cytosol] ⇌ Co2+ [extracellular space]
   Genes: bin46.fa_assembly.RAST.CDS.428 and bin46.fa_assembly.RAST.CDS.428_mRNA

41. Tetrathionate transport in via proton symport
   H+ [extracellular space] + Tetrathionate [extracellular space] ⇌ H+ [cytosol] + Tetrathionate [cytosol]

42. ATP phosphohydrolase (ferric-ion-transporting), EC 3.6.3.30
   H2O [cytosol] + ATP [cytosol] + fe3 [extracellular space] → ADP [cytosol] + Phosphate [cytosol] + H+ [cytosol] + fe3 [cytosol]

43. D-lactate transport via proton symport (periplasm)
   H+ [extracellular space] + D-Lactate [extracellular space] ⇌ H+ [cytosol] + D-Lactate [cytosol]

44. 4-Hydroxybenzoate transport via proton symport
   H+ [extracellular space] + 4-Hydroxybenzoate [extracellular space] → 4-Hydroxybenzoate [cytosol] + H+ [cytosol]

45. 5-Methylthio-D-ribose transport in/out via proton symport
   H+ [cytosol] + 5-Methylthio-D-ribose [cytosol] → H+ [extracellular space] + 5-Methylthio-D-ribose [extracellular space]

46. riboflavin transport in via proton symport
   H+ [extracellular space] + Riboflavin [extracellular space] → H+ [cytosol] + Riboflavin [cytosol]

47. chorismate transport in/out via proton symport
   H+ [extracellular space] + Chorismate [extracellular space] → H+ [cytosol] + Chorismate [cytosol]

48. ZN2t4
   Zn2+ [extracellular space] + H+ [cytosol] + K+ [cytosol] → Zn2+ [cytosol] + H+ [extracellular space] + K+ [extracellular space]

49. L-tryptophan transport in via proton symport, EC 2.A.3.1.-
   L-Tryptophan [extracellular space] + H+ [extracellular space] → L-Tryptophan [cytosol] + H+ [cytosol]

50. sulfate-transporting ATPase, EC 3.6.3.25
   H2O [cytosol] + ATP [cytosol] + Sulfate [extracellular space] → ADP [cytosol] + Phosphate [cytosol] + Sulfate [cytosol] + H+ [cytosol]

51. NADH dehydrogenase (ubiquinone-8 & 4 protons), EC 1.6.5.3
   NAD [cytosol] + 4 H+ [extracellular space] + Ubiquinol-8 [cytosol] → NADH [cytosol] + 5 H+ [cytosol] + Ubiquinone-8 [cytosol]

52. citrate-Ca2+:H+ symporter
   Ca2+ [extracellular space] + H+ [extracellular space] + Citrate [extracellular space] → Ca2+ [cytosol] + H+ [cytosol] + Citrate [cytosol]

53. folate transport via proton simport
   H+ [extracellular space] + Folate [extracellular space] → H+ [cytosol] + Folate [cytosol]

54. GMP transport via proton symport
   H+ [extracellular space] + GMP [extracellular space] → H+ [cytosol] + GMP [cytosol]

55. Copper transport via ABC system
   H2O [cytosol] + ATP [cytosol] + Cu2+ [extracellular space] → ADP [cytosol] + Phosphate [cytosol] + Cu2+ [cytosol] + H+ [cytosol]
   Genes: bin46.fa_assembly.RAST.CDS.1627 and bin46.fa_assembly.RAST.CDS.3573 and bin46.fa_assembly.RAST.CDS.2575 and bin46.fa_assembly.RAST.CDS.1180

56. Copper-transporting ATPase, EC 3.6.3.-, 3.6.3.4
   H2O [cytosol] + ATP [cytosol] + Cu2+ [cytosol] → ADP [cytosol] + Phosphate [cytosol] + Cu2+ [extracellular space] + H+ [cytosol]
   Genes: bin46.fa_assembly.RAST.CDS.1627 and bin46.fa_assembly.RAST.CDS.3573 and bin46.fa_assembly.RAST.CDS.2575 and bin46.fa_assembly.RAST.CDS.1180